RNA degradation - Burkholderia pseudomallei NAU35A-3
KEGG pathway bpsa03018
Organism: Burkholderia pseudomallei NAU35A-3 (Prokaryotes > Bacteria > Betaproteobacteria > Burkholderia)
Projected from a reference pathway through KEGG orthologs, so not all of it need apply to this organism.
Class: Genetic Information Processing > Folding, sorting and degradation

The correct processing, quality control and turnover of cellular RNA molecules are critical to many aspects in the expression of genetic information. In eukaryotes, two major pathways of mRNA decay exist and both pathways are initiated by poly(A) shortening of the mRNA. In the 5' to 3' pathway, this is followed by decapping which then permits the 5' to 3' exonucleolytic degradation of transcripts. In the 3' to 5' pathway, the exosome, a large multisubunit complex, plays a key role. The exosome exists in archaeal cells, too. In bacteria, endoribonuclease E, a key enzyme involved in RNA decay and processing, organizes a protein complex called degradosome. RNase E or R interacts with the phosphate-dependent exoribonuclease polynucleotide phosphorylase, DEAD-box helicases, and additional factors in the RNA-degrading complex.

## Genes
* BBU_2557: NUDIX domain protein [K08311; EC 3.6.1.-]
* BBU_3106: ribonuclease, Rne/Rng family domain protein [K08300; EC 3.1.26.12]
* eno (BBU_3293): phosphopyruvate hydratase [K01689; EC 4.2.1.11]
* pnp (BBU_998): polyribonucleotide nucleotidyltransferase [K00962; EC 2.7.7.8]
* BBU_1073: DEAD/DEAH box helicase family protein [K11927; EC 5.6.2.7]
* BBU_1456: hypothetical protein [K11927; EC 5.6.2.7]
* rnr (BBU_577): ribonuclease R [K12573; EC 3.1.13.1]
* recQ (BBU_2327): ATP-dependent DNA helicase RecQ [K03654; EC 5.6.2.4]
* rho (BBU_192): transcription termination factor Rho [K03628]
* dnaK (BBU_2735): chaperone protein DnaK [K04043]
* groL (BBU_2640): chaperonin GroL [K04077; EC 5.6.1.7]
* groL (BBU_2867): chaperonin GroL [K04077; EC 5.6.1.7]
* groL (BBU_5569): chaperonin GroL [K04077; EC 5.6.1.7]
* hfq (BBU_214): RNA chaperone Hfq [K03666]
* hfq (BBU_591): RNA chaperone Hfq [K03666]
* ppk1 (BBU_827): polyphosphate kinase 1 [K00937; EC 2.7.4.1]
* ppk2 (BBU_4769): polyphosphate kinase 2 [K22468; EC 2.7.4.34]
* pcnB (BBU_2741): poly(A) polymerase family protein [K00970; EC 2.7.7.19]
